One subsystem of 38323.36 (emmamglass/PATHGENN), a genome-scale metabolic model of Bartonella henselae: 6 reactions and 3 genes.
The model file names no subsystems; reactions are grouped by the subsystem or pathway that their identifiers have in BiGG, VMH, KEGG or MetaCyc, so a group may be only a fragment of its pathway.
Identifiers like bhe:BH07690 are KEGG genes, often of other species, which seem to stand in for this genome's matching genes.

reaction | equation | compartment | EC | gene rule | PMID
Gtp 8,9-Hydrolase | H2O + GTP → Formamidopyrimidine nucleoside triphosphate + H+ | cytosol | 3.5.4.16 | bhe:BH07690 | -
Formamidopyrimidine Nucleoside Triphosphate Amidohydrolase | H2O + Formamidopyrimidine nucleoside triphosphate ⇌ 2,5-Diaminopyrimidine nucleoside triphosphate + Formate + H+ | cytosol | 3.5.4.16 | bhe:BH07690 | -
2,5-Diaminopyrimidine Nucleoside Triphosphate Mutase | 2,5-Diaminopyrimidine nucleoside triphosphate ⇌ 2,5-Diamino-6-(5'-triphosphoryl-3',4'-trihydroxy-2'-oxopentyl)- amino-4-oxopyrimidine | cytosol | 3.5.4.16 | bhe:BH07690 | -
2-Amino-4-Hydroxy-6-(Erythro-1,2,3-Trihydroxypropyl) Dihydropteridine Triphosphate Hydrolase | 2,5-Diamino-6-(5'-triphosphoryl-3',4'-trihydroxy-2'-oxopentyl)- amino-4-oxopyrimidine → 7,8-Dihydroneopterin 3'-triphosphate + H2O | cytosol | 3.5.4.16 | bhe:BH07690 | -
Aminodeoxychorismate Synthase | L-Glutamine + Chorismate ⇌ ADC + L-Glutamate | cytosol | 2.6.1.85 | hco:LOKO_02855 | -
7,8-dihydrofolate synthetase | Dihydropteroate + ATP + L-Glutamate → Dihydrofolate + ADP + Phosphate + H+ | cytosol | 6.3.2.12, 6.3.2.17 | bhe:BH00330 | -

Genes: bhe:BH07690, bhe:BH00330, hco:LOKO_02855

Subsystem: Folate biosynthesis